Reactions with no subsystem in Escherichia coli str. K-12 substr. MG1655 (part 3 of 4)
Subsystem of Orth2011_E.coli_MetabolicNetwork (findCP/findCPcli), a genome-scale metabolic model of Escherichia coli str. K-12 substr. MG1655. It holds 786 reactions and 143 genes.

- 1,5-Diaminopentane [extracellular] <-> 1,5-Diaminopentane [periplasm]. 1,5-Diaminopentane transport via diffusion (extracellular to periplasm), no gene assigned.
- Decanoate (n-C10:0) [extracellular] <-> Decanoate (n-C10:0) [periplasm]. Decanoate transport via diffusion (extracellular to periplasm), no gene assigned.
- dCMP [extracellular] <-> dCMP [periplasm]. dCMP transport via diffusion (extracellular to periplasm), no gene assigned.
- Deoxycytidine [extracellular] <-> Deoxycytidine [periplasm]. deoxycytidine transport via diffusion (extracellular to periplasm), encoded by tsx [b0411].
- Deoxycytidine [periplasm] + H+ [periplasm] -> Deoxycytidine [cytoplasm] + H+ [cytoplasm]. deoxycytidine transport in via proton symport (periplasm), no gene assigned.
- 2-Dehydro-3-deoxy-D-gluconate [extracellular] <-> 2-Dehydro-3-deoxy-D-gluconate [periplasm]. 2-dehydro-3-deoxy-D-gluconate transport via diffusion (extracellular to periplasm), no gene assigned.
- 2-Dehydro-3-deoxy-D-gluconate [periplasm] + H+ [periplasm] <-> 2-Dehydro-3-deoxy-D-gluconate [cytoplasm] + H+ [cytoplasm]. 2-dehydro-3-deoxy-D-gluconate transport via proton symport, reversible (periplasm), encoded by kdgT [b3909].
- dGMP [extracellular] <-> dGMP [periplasm]. dGMP transport via diffusion (extracellular to periplasm), no gene assigned.
- Deoxyguanosine [extracellular] <-> Deoxyguanosine [periplasm]. deoxyguanosine transport via diffusion (extracellular to periplasm), no gene assigned.
- Deoxyguanosine [periplasm] + H+ [periplasm] -> Deoxyguanosine [cytoplasm] + H+ [cytoplasm]. deoxyguanosine transport in via proton symport (periplasm), encoded by nupG [b2964].
- (R)-2,3-Dihydroxy-3-methylbutanoate -> 3-Methyl-2-oxobutanoate + H2O in the cytoplasm. dihydroxy-acid dehydratase (2,3-dihydroxy-3-methylbutanoate) (EC 4.2.1.9), encoded by ilvD [b3771].
- Dihydroxyacetone [extracellular] <-> Dihydroxyacetone [periplasm]. Dihydroxyacetone transport via diffusion (extracellular to periplasm), no gene assigned.
- dIMP [extracellular] <-> dIMP [periplasm]. dIMP transport via diffusion (extracellular to periplasm), no gene assigned.
- Deoxyinosine [extracellular] <-> Deoxyinosine [periplasm]. deoxyinosine transport via diffusion (extracellular to periplasm), no gene assigned.
- Deoxyinosine [periplasm] + H+ [periplasm] -> Deoxyinosine [cytoplasm] + H+ [cytoplasm]. deoxyinosine transport in via proton symport (periplasm), encoded by nupG [b2964].
- Dimethyl sulfoxide [extracellular] <-> Dimethyl sulfoxide [periplasm]. Dimethyl sulfoxide transport via diffusion (extracellular to periplasm), no gene assigned.
- Dimethyl sulfoxide [periplasm] <-> Dimethyl sulfoxide [cytoplasm]. Dimethyl sulfoxide transport via diffusion (periplasm), spontaneous (no gene).
- Dimethyl sulfide [extracellular] <-> Dimethyl sulfide [periplasm]. Dimethyl sulfide transport via diffusion (extracellular to periplasm), no gene assigned.
- Dopamine [extracellular] <-> Dopamine [periplasm]. dopamine transport via diffusion (extracellular to periplasm), no gene assigned.
- D-Serine [extracellular] <-> D-Serine [periplasm]. D-serine transport via diffusion (extracellular to periplasm), no gene assigned.
- H+ [periplasm] + D-Serine [periplasm] -> H+ [cytoplasm] + D-Serine [cytoplasm]. D-serine transport in via proton symport (periplasm), encoded by cycA [b4208].
- dTMP [extracellular] <-> dTMP [periplasm]. dTMP transport via diffusion (extracellular to periplasm), no gene assigned.
- dUMP [extracellular] <-> dUMP [periplasm]. dUMP transport via diffusion (extracellular to periplasm), no gene assigned.
- Deoxyuridine [extracellular] <-> Deoxyuridine [periplasm]. deoxyuridine transport via diffusion (extracellular to periplasm), encoded by tsx [b0411].
- Deoxyuridine [periplasm] + H+ [periplasm] -> Deoxyuridine [cytoplasm] + H+ [cytoplasm]. deoxyuridine transport in via proton symport (periplasm), no gene assigned.
- Undecaprenyl-diphospho N-acetylglucosamine-N-acetylmannosaminuronate-N-acetamido-4,6-dideoxy-D-galactose [cytoplasm] -> Undecaprenyl-diphospho N-acetylglucosamine-N-acetylmannosaminuronate-N-acetamido-4,6-dideoxy-D-galactose [periplasm]. enterobacterial common antigen transferase (flippase, cytoplasm to periplasm), encoded by wzxE [b3792].
- 2 Undecaprenyl-diphospho N-acetylglucosamine-N-acetylmannosaminuronate-N-acetamido-4,6-dideoxy-D-galactose -> (enterobacterial common antigen)x2 undecaprenyl-diphosphate + H+ + Undecaprenyl diphosphate in the periplasm. enterobacterial common antigen polymerase (periplasm), no gene assigned.
- (enterobacterial common antigen)x2 undecaprenyl-diphosphate + Undecaprenyl-diphospho N-acetylglucosamine-N-acetylmannosaminuronate-N-acetamido-4,6-dideoxy-D-galactose -> (enterobacterial common antigen)x3 undecaprenyl-diphosphate + H+ + Undecaprenyl diphosphate in the periplasm. enterobacterial common antigen polymerase (periplasm), no gene assigned.
- (enterobacterial common antigen)x3 undecaprenyl-diphosphate + Undecaprenyl-diphospho N-acetylglucosamine-N-acetylmannosaminuronate-N-acetamido-4,6-dideoxy-D-galactose -> (enterobacterial common antigen)x4 undecaprenyl-diphosphate + H+ + Undecaprenyl diphosphate in the periplasm. enterobacterial common antigen polymerase (periplasm), no gene assigned.
- Ethanolamine [extracellular] <-> Ethanolamine [periplasm]. ethanolamine transport via diffusion (extracellular), no gene assigned.
- Ethanolamine [periplasm] + H+ [periplasm] -> Ethanolamine [cytoplasm] + H+ [cytoplasm]. ethanolamine transport in via proton symport, no gene assigned.
- ethanesulfonate [extracellular] <-> ethanesulfonate [periplasm]. ethanesulfonate transport via diffusion (extracellular to periplasm), no gene assigned.
- ATP [cytoplasm] + H2O [cytoplasm] + ethanesulfonate [periplasm] -> ADP [cytoplasm] + ethanesulfonate [cytoplasm] + H+ [cytoplasm] + Phosphate [cytoplasm]. ethanesulfonate transport via ABC system (periplasm), no gene assigned.
- Ethanol [extracellular] <-> Ethanol [periplasm]. ethanol transport via diffusion (extracellular to periplasm), no gene assigned.
- Ethanol [periplasm] <-> Ethanol [cytoplasm]. ethanol reversible transport via diffusion (periplasm), spontaneous (no gene).
- D-Fructose 6-phosphate [extracellular] <-> D-Fructose 6-phosphate [periplasm]. fructose 6-phosphate transport via diffusion (extracellular to periplasm), no gene assigned.
- 2 Phosphate [cytoplasm] + D-Fructose 6-phosphate [periplasm] -> D-Fructose 6-phosphate [cytoplasm] + 2 Phosphate [periplasm]. Fructose-6-phosphate transport via phosphate antiport (periplasm), encoded by uhpT [b3666].
- Formaldehyde [extracellular] <-> Formaldehyde [periplasm]. formaldehyde transport via diffusion (extracellular to periplasm), no gene assigned.
- Formaldehyde [periplasm] <-> Formaldehyde [cytoplasm]. formaldehyde transport via diffusion (periplasm), spontaneous (no gene).
- Fe2+ [extracellular] <-> Fe2+ [periplasm]. iron (II) transport via diffusion (extracellular to periplasm), no gene assigned.
- H+ [periplasm] -> H+ [cytoplasm] + Fe(III)dicitrate [periplasm]. ferric-dicitrate transport via ton system (extracellular), no gene assigned.
- H+ [periplasm] -> H+ [cytoplasm] + ferric 2,3-dihydroxybenzoylserine [periplasm]. ferric 2,3-dihydroxybenzoylserine transport via ton system (extracellular), no gene assigned.
- Fe(III)hydroxamate [extracellular] + H+ [periplasm] -> H+ [cytoplasm] + Fe(III)hydroxamate [periplasm]. Fe(III)hydroxamine transport via ton system (extracellular), no gene assigned.
- Fe3+ [extracellular] <-> Fe3+ [periplasm]. iron (III) transport via diffusion (extracellular to periplasm), no gene assigned.
- Ferrichrome [extracellular] + H+ [periplasm] -> H+ [cytoplasm] + Ferrichrome [periplasm]. ferrichrome transport via ton system (extracellular), no gene assigned.
- Fe-enterobactin [extracellular] + H+ [periplasm] -> H+ [cytoplasm] + Fe-enterobactin [periplasm]. Fe-enterobactin transport via ton system (extracellular), no gene assigned.
- Enterochelin [cytoplasm] + H+ [periplasm] -> H+ [cytoplasm] + Enterochelin [periplasm]. enterochelin transport (secretion), encoded by entS [b0591].
- ferroxamine [extracellular] + H+ [periplasm] -> H+ [cytoplasm] + ferroxamine [periplasm]. ferroxamine transport via ton system (extracellular), no gene assigned.
- fructoselysine [extracellular] <-> fructoselysine [periplasm]. fructoselysine transporter via diffusion (extracellular), no gene assigned.
- fructoselysine [periplasm] + H+ [periplasm] -> fructoselysine [cytoplasm] + H+ [cytoplasm]. Fructoselysine transport via proton symport (periplasm), encoded by frlA [b3370].
- D-Fructuronate [extracellular] <-> D-Fructuronate [periplasm]. D-fructuronate transport via diffusion (extracellular), no gene assigned.
- D-Fructuronate [periplasm] + H+ [periplasm] <-> D-Fructuronate [cytoplasm] + H+ [cytoplasm]. D-fructuronate transport via proton symport, reversible (periplasm), encoded by gntP [b4321].
- D-Fructose [extracellular] <-> D-Fructose [periplasm]. D-fructose transport via diffusion (extracellular to periplasm), no gene assigned.
- L-Fucose [extracellular] <-> L-Fucose [periplasm]. L-fucose transport via diffusion (extracellular to periplasm), no gene assigned.
- L-Fucose [periplasm] + H+ [periplasm] <-> L-Fucose [cytoplasm] + H+ [cytoplasm]. L-fucose transport via proton symport (periplasm), encoded by fucP [b2801].
- Fumarate [extracellular] <-> Fumarate [periplasm]. Fumarate transport via diffusion (extracellular to periplasm), no gene assigned.
- Fumarate [periplasm] + 2 H+ [periplasm] -> Fumarate [cytoplasm] + 2 H+ [cytoplasm]. Fumarate transport via proton symport (2 H) (periplasm), encoded by dctA [b3528].
- Fumarate [periplasm] + 3 H+ [periplasm] -> Fumarate [cytoplasm] + 3 H+ [cytoplasm]. Fumarate transport via proton symport (3 H) (periplasm), no gene assigned.
- D-Glucose 1-phosphate [extracellular] <-> D-Glucose 1-phosphate [periplasm]. D-glucose 1-phosphate transport via diffusion, no gene assigned.
- D-Glucose 1-phosphate + H2O -> D-Glucose + Phosphate in the periplasm. Glucose-1-phosphatase (EC 3.1.3.10), encoded by agp [b1002].
- ATP [cytoplasm] + H2O [cytoplasm] + D-Glucose [periplasm] -> ADP [cytoplasm] + D-Glucose [cytoplasm] + H+ [cytoplasm] + Phosphate [cytoplasm]. D-glucose transport via ABC system (periplasm) (EC 3.6.3.17), no gene assigned.
- D-Glucose [periplasm] + H+ [periplasm] -> D-Glucose [cytoplasm] + H+ [cytoplasm]. D-glucose transport in via proton symport (periplasm), encoded by galP [b2943].
- D-Glucose [extracellular] <-> D-Glucose [periplasm]. glucose transport via diffusion (extracellular to periplasm), no gene assigned.
- sn-Glycero-3-phosphocholine [extracellular] <-> sn-Glycero-3-phosphocholine [periplasm]. glycero-3-phosphocholine transport via diffusion (extracellular to periplasm), no gene assigned.
- ATP [cytoplasm] + H2O [cytoplasm] + sn-Glycero-3-phosphocholine [periplasm] -> ADP [cytoplasm] + sn-Glycero-3-phosphocholine [cytoplasm] + H+ [cytoplasm] + Phosphate [cytoplasm]. sn-glycerol-3-phosphocholine transport via ABC system (periplasm), no gene assigned.
- sn-Glycero-3-phosphoethanolamine [extracellular] <-> sn-Glycero-3-phosphoethanolamine [periplasm]. glycero-3-phosphoethanolamine transport via diffusion (extracellular to periplasm), no gene assigned.
- ATP [cytoplasm] + H2O [cytoplasm] + sn-Glycero-3-phosphoethanolamine [periplasm] -> ADP [cytoplasm] + sn-Glycero-3-phosphoethanolamine [cytoplasm] + H+ [cytoplasm] + Phosphate [cytoplasm]. sn-glycerol-3-phosphoethanolamine transport via ABC system (periplasm), no gene assigned.
- Glycerophosphoglycerol [extracellular] <-> Glycerophosphoglycerol [periplasm]. glycerophoglycerol transport via diffusion (extracellular to periplasm), no gene assigned.
- ATP [cytoplasm] + H2O [cytoplasm] + Glycerophosphoglycerol [periplasm] -> ADP [cytoplasm] + Glycerophosphoglycerol [cytoplasm] + H+ [cytoplasm] + Phosphate [cytoplasm]. sn-glycerol-3-phosphoglycerol transport via ABC system (periplasm), no gene assigned.
- sn-Glycero-3-phospho-1-inositol [extracellular] <-> sn-Glycero-3-phospho-1-inositol [periplasm]. glycero-3-phospho-1-inositol transport via diffusion (extracellular to periplasm), no gene assigned.
- ATP [cytoplasm] + H2O [cytoplasm] + sn-Glycero-3-phospho-1-inositol [periplasm] -> ADP [cytoplasm] + sn-Glycero-3-phospho-1-inositol [cytoplasm] + H+ [cytoplasm] + Phosphate [cytoplasm]. sn-glycerol-3-phosphoethanolamine transport via ABC system (periplasm), no gene assigned.
- Glycerophosphoserine [extracellular] <-> Glycerophosphoserine [periplasm]. glycerophosphserine transport via diffusion (extracellular to periplasm), no gene assigned.
- ATP [cytoplasm] + H2O [cytoplasm] + Glycerophosphoserine [periplasm] -> ADP [cytoplasm] + Glycerophosphoserine [cytoplasm] + H+ [cytoplasm] + Phosphate [cytoplasm]. sn-glycerol-3-phosphoserine transport via ABC system (periplasm), no gene assigned.
- D-Glucose 6-phosphate [extracellular] <-> D-Glucose 6-phosphate [periplasm]. glucose 6-phosphate transport via diffusion (extracellular to periplasm), no gene assigned.
- 2 Phosphate [cytoplasm] + D-Glucose 6-phosphate [periplasm] -> D-Glucose 6-phosphate [cytoplasm] + 2 Phosphate [periplasm]. Glucose-6-phosphate transport via phosphate antiport (periplasm), encoded by uhpT [b3666].
- alpha-D-Galactose 1-phosphate [extracellular] <-> alpha-D-Galactose 1-phosphate [periplasm]. D-galactose 1-phosphate transport via diffusion (extracellular to periplasm), no gene assigned.
- beta D-Galactose [extracellular] <-> beta D-Galactose [periplasm]. beta D-galactose transport via diffusion (extracellular to periplasm), no gene assigned.
- L-Galactonate [extracellular] <-> L-Galactonate [periplasm]. L-galactonate transport via diffusion (extracellular to periplasm), no gene assigned.
- L-Galactonate [periplasm] + H+ [periplasm] -> L-Galactonate [cytoplasm] + H+ [cytoplasm]. L-galactonate transport via proton symport (periplasm), encoded by lgoT [b4356].
- D-Galactonate [extracellular] <-> D-Galactonate [periplasm]. D-galactonate transport via diffusion (extracellular to periplasm), no gene assigned.
- D-Galactonate [periplasm] + H+ [periplasm] -> D-Galactonate [cytoplasm] + H+ [cytoplasm]. D-galactonate transport via proton symport (periplasm), encoded by dgoT [b3691].
- D-Galactarate [extracellular] <-> D-Galactarate [periplasm]. D-galactarte transport via diffusion (extracellular to periplasm), no gene assigned.
- D-Galactarate [periplasm] + H+ [periplasm] <-> D-Galactarate [cytoplasm] + H+ [cytoplasm]. D-galactarte transport via proton symport, reversible (periplasm), no gene assigned.
- Galactitol [extracellular] <-> Galactitol [periplasm]. Galactitol transport via diffusion (extracellular to periplasm), no gene assigned.
- D-Galacturonate [extracellular] <-> D-Galacturonate [periplasm]. D-galacturonate transport via diffusion (extracellular to periplasm), no gene assigned.
- D-Galacturonate [periplasm] + H+ [periplasm] <-> D-Galacturonate [cytoplasm] + H+ [cytoplasm]. D-galacturonate transport via proton symport, reversible (periplasm), encoded by exuT [b3093].
- D-Galactose [extracellular] <-> D-Galactose [periplasm]. D-galactose transport via diffusion (extracellular to periplasm), no gene assigned.
- ATP [cytoplasm] + H2O [cytoplasm] + D-Galactose [periplasm] -> ADP [cytoplasm] + D-Galactose [cytoplasm] + H+ [cytoplasm] + Phosphate [cytoplasm]. D-galactose transport via ABC system (periplasm) (EC 3.6.3.17), no gene assigned.
- D-Galactose [periplasm] + H+ [periplasm] -> D-Galactose [cytoplasm] + H+ [cytoplasm]. D-galactose transport in via proton symport (periplasm), encoded by galP [b2943].
- D-Glucosamine 6-phosphate [extracellular] <-> D-Glucosamine 6-phosphate [periplasm]. D-glucosamine 6-phosphate transport via diffusion (extracellular to periplasm), no gene assigned.
- 2 Phosphate [cytoplasm] + D-Glucosamine 6-phosphate [periplasm] -> D-Glucosamine 6-phosphate [cytoplasm] + 2 Phosphate [periplasm]. D-Glucosamine 6-phosphate transport via phosphate antiport (periplasm), encoded by uhpT [b3666].
- D-Glucosamine [extracellular] <-> D-Glucosamine [periplasm]. D-glucosamine transport via diffusion (extracellular to periplasm), no gene assigned.
- GDP [extracellular] <-> GDP [periplasm]. GDP transport via diffusion (extracellular to periplasm), no gene assigned.
- D-Gluconate [extracellular] <-> D-Gluconate [periplasm]. D-gluconate transport via diffusion (extracellular to periplasm), no gene assigned.
- D-Gluconate [periplasm] + H+ [periplasm] <-> D-Gluconate [cytoplasm] + H+ [cytoplasm]. D-gluconate transport via proton symport, reversible (periplasm), no gene assigned.
- D-Glucarate [extracellular] <-> D-Glucarate [periplasm]. D-glucarate transport via diffusion (extracellular to periplasm), no gene assigned.
- D-Glucarate [periplasm] + H+ [periplasm] <-> D-Glucarate [cytoplasm] + H+ [cytoplasm]. D-glucarate transport via proton symport, reversible (periplasm), no gene assigned.
- D-Glucuronate 1-phosphate [extracellular] <-> D-Glucuronate 1-phosphate [periplasm]. D-glucuronate 1-phosphate transport via diffusion (extracellular to periplasm), no gene assigned.
- D-Glucuronate [extracellular] <-> D-Glucuronate [periplasm]. D-glucuronat transport via diffusion (extracellular to periplasm), no gene assigned.
- D-Glucuronate [periplasm] + H+ [periplasm] <-> D-Glucuronate [cytoplasm] + H+ [cytoplasm]. D-glucuronate transport via proton symport, reversible (periplasm), no gene assigned.
- D-Glucose [extracellular] -> D-Glucose [periplasm]. D-glucose transport via diffusion (extracellular to periplasm) irreversible, encoded by lamB [b4036].
- L-Glutamine [extracellular] <-> L-Glutamine [periplasm]. L-glutamine transport via diffusion (extracellular to periplasm), no gene assigned.
- ATP [cytoplasm] + H2O [cytoplasm] + L-Glutamine [periplasm] -> ADP [cytoplasm] + L-Glutamine [cytoplasm] + H+ [cytoplasm] + Phosphate [cytoplasm]. L-glutamine transport via ABC system (periplasm) (EC 3.6.3.21), no gene assigned.
- L-Glutamate [extracellular] <-> L-Glutamate [periplasm]. L-glutamate transport via diffusion (extracellular to periplasm), no gene assigned.
- ATP [cytoplasm] + H2O [cytoplasm] + L-Glutamate [periplasm] -> ADP [cytoplasm] + L-Glutamate [cytoplasm] + H+ [cytoplasm] + Phosphate [cytoplasm]. L-glutamate transport via ABC system (periplasm) (EC 3.6.3.21), no gene assigned.
- L-Glutamate [periplasm] + Sodium [periplasm] -> L-Glutamate [cytoplasm] + Sodium [cytoplasm]. Na+/glutamate symport (periplasm), encoded by gltS [b3653].
- D-Glyceraldehyde [extracellular] <-> D-Glyceraldehyde [periplasm]. Glyceraldehyde transport via diffusion (extracellular to periplasm), no gene assigned.
- D-Glyceraldehyde [periplasm] <-> D-Glyceraldehyde [cytoplasm]. Glyceraldehyde facilitated diffusion (periplasm), encoded by glpF [b3927].
- Glycine betaine [extracellular] <-> Glycine betaine [periplasm]. Glycine betaine transport via diffusion (extracellular to periplasm), no gene assigned.
- ATP [cytoplasm] + H2O [cytoplasm] + Glycine betaine [periplasm] -> ADP [cytoplasm] + H+ [cytoplasm] + Phosphate [cytoplasm]. Glycine betaine transport via ABC system (periplasm), no gene assigned.
- Glycine betaine [periplasm] + H+ [periplasm] -> H+ [cytoplasm]. Glycine betaine transport via proton symport (periplasm), no gene assigned.
- Glycerol 2-phosphate [extracellular] <-> Glycerol 2-phosphate [periplasm]. Glycerol-2-phosphate transport via diffusion (extracellular to periplasm), no gene assigned.
- ATP [cytoplasm] + H2O [cytoplasm] + Glycerol 2-phosphate [periplasm] -> ADP [cytoplasm] + Glycerol 2-phosphate [cytoplasm] + H+ [cytoplasm] + Phosphate [cytoplasm]. sn-Glycerol 2-phosphate transport via ABC system (periplasm), no gene assigned.
- Glycerol 3-phosphate [extracellular] <-> Glycerol 3-phosphate [periplasm]. Glycerol-3-phosphate transport via diffusion (extracellular to periplasm), no gene assigned.
- ATP [cytoplasm] + H2O [cytoplasm] + Glycerol 3-phosphate [periplasm] -> ADP [cytoplasm] + Glycerol 3-phosphate [cytoplasm] + H+ [cytoplasm] + Phosphate [cytoplasm]. sn-Glycerol 3-phosphate transport via ABC system (periplasm) (EC 3.6.3.20), no gene assigned.
- Phosphate [cytoplasm] + Glycerol 3-phosphate [periplasm] -> Glycerol 3-phosphate [cytoplasm] + Phosphate [periplasm]. Glycerol-3-phosphate : phosphate antiporter (periplasm), encoded by glpT [b2240].
- (R)-Glycerate [extracellular] <-> (R)-Glycerate [periplasm]. D-glycerate transport via diffusion (extracellular to periplasm), no gene assigned.
- (R)-Glycerate [periplasm] + H+ [periplasm] <-> (R)-Glycerate [cytoplasm] + H+ [cytoplasm]. D-glycerate transport via proton symport, reversible (periplasm), no gene assigned.
- Glycolate [extracellular] <-> Glycolate [periplasm]. glycolate transport via diffusion (extracellular to periplasm), no gene assigned.
- Glycolate [periplasm] + H+ [periplasm] <-> Glycolate [cytoplasm] + H+ [cytoplasm]. glycolate transport via proton symport, reversible (periplasm), no gene assigned.
- Glycolate [periplasm] + Sodium [periplasm] -> Glycolate [cytoplasm] + Sodium [cytoplasm]. glycolate transport via sodium symport (periplasm), encoded by actP [b4067].
- Glycerol [extracellular] <-> Glycerol [periplasm]. glycerol transport via diffusion (extracellular to periplasm), no gene assigned.
- Glycerol [cytoplasm] <-> Glycerol [periplasm]. glycerol transport via channel (periplasm), no gene assigned.
- Glycine [extracellular] <-> Glycine [periplasm]. Glycine transport via diffusion (extracellular to periplasm), no gene assigned.
- Glycine [periplasm] + H+ [periplasm] -> Glycine [cytoplasm] + H+ [cytoplasm]. glycine transport in via proton symport (periplasm), no gene assigned.
- Glycine [periplasm] + H+ [periplasm] <-> Glycine [cytoplasm] + H+ [cytoplasm]. glycine reversible transport via proton symport (periplasm), no gene assigned.
- Glycine [periplasm] + Sodium [periplasm] -> Glycine [cytoplasm] + Sodium [cytoplasm]. glycine transport in via sodium symport (periplasm), encoded by yaaJ [b0007].
- GMP [extracellular] <-> GMP [periplasm]. GMP transport via diffusion (extracellular to periplasm), no gene assigned.
- Guanosine [extracellular] <-> Guanosine [periplasm]. guanosine transport via diffusion (extracellular to periplasm), no gene assigned.
- Guanosine [periplasm] + H+ [periplasm] -> Guanosine [cytoplasm] + H+ [cytoplasm]. guanosine transport in via proton symport (periplasm), encoded by nupG [b2964].
- Oxidized glutathione [extracellular] <-> Oxidized glutathione [periplasm]. glutathione (ox) transport via diffusion (extracellular to periplasm), no gene assigned.
- Reduced glutathione [extracellular] <-> Reduced glutathione [periplasm]. glutathione transport via diffusion (extracellular to periplasm), no gene assigned.
- ATP [cytoplasm] + H2O [cytoplasm] + Reduced glutathione [periplasm] -> ADP [cytoplasm] + Reduced glutathione [cytoplasm] + H+ [cytoplasm] + Phosphate [cytoplasm]. Reduced glutathione via ABC system (periplasm), no gene assigned.
- ATP [cytoplasm] + Reduced glutathione [cytoplasm] + H2O [cytoplasm] -> ADP [cytoplasm] + H+ [cytoplasm] + Phosphate [cytoplasm] + Reduced glutathione [periplasm]. glutathione export via ABC system (cytoplasm to periplasm), no gene assigned.
- GTP [extracellular] <-> GTP [periplasm]. GTP transport via diffusion (extracellular to periplasm), no gene assigned.
- Guanine [extracellular] <-> Guanine [periplasm]. Guanine transport via diffusion (extracellular to periplasm), encoded by tsx [b0411].
- Guanine [periplasm] + H+ [periplasm] -> Guanine [cytoplasm] + H+ [cytoplasm]. guanine transport in via proton symport (periplasm), encoded by xanP [b3654].
- Guanine [periplasm] <-> Guanine [cytoplasm]. Guanine transport via diffusion (periplasm), no gene assigned.
- Hydrogen peroxide [extracellular] <-> Hydrogen peroxide [periplasm]. hydrogen peroxide transport via diffusion (external), no gene assigned.
- H2O [extracellular] <-> H2O [periplasm]. H2O transport via diffusion (extracellular to periplasm), no gene assigned.
- H2O [periplasm] <-> H2O [cytoplasm]. H2O transport via diffusion (periplasm), no gene assigned.
- Hydrogen sulfide [cytoplasm] -> Hydrogen sulfide [periplasm]. h2s transport (periplasm), spontaneous (no gene).
- Hydrogen sulfide [extracellular] <-> Hydrogen sulfide [periplasm]. h2s transport via diffusion (extracellular to periplasm), no gene assigned.
- H2 [extracellular] <-> H2 [periplasm]. hydrogen transport via diffusion (extracellular to periplasm), no gene assigned.
- H2 [periplasm] <-> H2 [cytoplasm]. hydrogen transport diffusion (periplasm), spontaneous (no gene).
- 3-hydroxycinnamic acid [extracellular] <-> 3-hydroxycinnamic acid [periplasm]. 3-hydroxycinnamic acid transport via diffusion (extracellular to periplasm), no gene assigned.
- 3-hydroxycinnamic acid [periplasm] + H+ [periplasm] <-> 3-hydroxycinnamic acid [cytoplasm] + H+ [cytoplasm]. 3-hydroxycinnamic acid transport via proton symport, reversible (periplasm), encoded by mhpT [b0353].
- Hg2+ [extracellular] <-> Hg2+ [periplasm]. mercury (Hg+2) transport via diffusion (extracellular to periplasm), no gene assigned.
- L-Histidine [extracellular] <-> L-Histidine [periplasm]. L-histidine transport via diffusion (extracellular to periplasm), no gene assigned.
- ATP [cytoplasm] + H2O [cytoplasm] + L-Histidine [periplasm] -> ADP [cytoplasm] + H+ [cytoplasm] + L-Histidine [cytoplasm] + Phosphate [cytoplasm]. L-histidine transport via ABC system (periplasm) (EC 3.6.3.21), no gene assigned.
- H+ [periplasm] + L-Histidine [periplasm] <-> H+ [cytoplasm] + L-Histidine [cytoplasm]. L-histidine reversible transport via proton symport (periplasm), encoded by aroP [b0112].
- L-Homoserine [cytoplasm] + H+ [periplasm] -> H+ [cytoplasm] + L-Homoserine [periplasm]. L-homoserineserine efflux via proton symport, no gene assigned.
- L-Homoserine [extracellular] <-> L-Homoserine [periplasm]. L-homoserine transport via diffusion (extracellular to periplasm), no gene assigned.
- 3-(3-hydroxy-phenyl)propionate [extracellular] <-> 3-(3-hydroxy-phenyl)propionate [periplasm]. 3-(3-hydroxyphenyl)propionate transport via diffusion (extracellular to periplasm), no gene assigned.
- 3-(3-hydroxy-phenyl)propionate [periplasm] + H+ [periplasm] <-> 3-(3-hydroxy-phenyl)propionate [cytoplasm] + H+ [cytoplasm]. 3-(3-hydroxyphenyl)propionate transport via proton symport, reversible (periplasm), encoded by mhpT [b0353].
- Hexanoate (n-C6:0) [extracellular] <-> Hexanoate (n-C6:0) [periplasm]. Hexanoate transport via diffusion (extracellular to periplasm), no gene assigned.
- H+ [periplasm] + Hexanoate (n-C6:0) [periplasm] <-> H+ [cytoplasm] + Hexanoate (n-C6:0) [cytoplasm]. hexanoate transport via proton symport, reversible (periplasm), encoded by atoE [b2223].
- Hypoxanthine [extracellular] <-> Hypoxanthine [periplasm]. Hypoxanthine transport via diffusion (extracellular to periplasm), no gene assigned.
- Hypoxanthine [periplasm] <-> Hypoxanthine [cytoplasm]. Hypoxanthine transport (periplasm), no gene assigned.
- H+ [extracellular] <-> H+ [periplasm]. proton transport via diffusion (extracellular to periplasm), no gene assigned.
- L-Idonate [extracellular] <-> L-Idonate [periplasm]. L-idonate transport via diffusion (extracellular to periplasm), no gene assigned.
- H+ [periplasm] + L-Idonate [periplasm] <-> H+ [cytoplasm] + L-Idonate [cytoplasm]. L-idonate transport via proton symport, reversible (periplasm) (EC 3.6.3), encoded by idnT [b4265].
- L-Isoleucine [extracellular] <-> L-Isoleucine [periplasm]. L-isoleucine transport via diffusion (extracellular to periplasm), no gene assigned.
- ATP [cytoplasm] + H2O [cytoplasm] + L-Isoleucine [periplasm] -> ADP [cytoplasm] + H+ [cytoplasm] + L-Isoleucine [cytoplasm] + Phosphate [cytoplasm]. L-isoleucine transport via ABC system (periplasm), no gene assigned.
- H+ [periplasm] + L-Isoleucine [periplasm] <-> H+ [cytoplasm] + L-Isoleucine [cytoplasm]. L-isoleucine reversible transport via proton symport (periplasm), encoded by brnQ [b0401].
- IMP [extracellular] <-> IMP [periplasm]. IMP transport via diffusion (extracellular to periplasm), no gene assigned.
- myo-Inositol [extracellular] <-> myo-Inositol [periplasm]. inositol transport via diffusion (extracellular to periplasm), no gene assigned.
- myo-Inositol [periplasm] + Sodium [periplasm] -> Sodium [cytoplasm]. Na+/myo-inositol symporter (periplasm), encoded by yidK [b3679].
- Inosine [extracellular] <-> Inosine [periplasm]. inosine transport via diffusion (extracellular to periplasm), encoded by tsx [b0411].
- H+ [periplasm] + Inosine [periplasm] -> H+ [cytoplasm] + Inosine [cytoplasm]. inosine transport in via proton symport (periplasm), encoded by nupG [b2964].
- H+ [periplasm] + Inosine [periplasm] <-> H+ [cytoplasm] + Inosine [cytoplasm]. inosine transport in via proton symport, reversible (periplasm), encoded by xapB [b2406].
- 3-Carboxy-2-hydroxy-4-methylpentanoate + Nicotinamide adenine dinucleotide -> 3-Carboxy-4-methyl-2-oxopentanoate + H+ + Nicotinamide adenine dinucleotide - reduced in the cytoplasm. 3-isopropylmalate dehydrogenase (EC 1.1.1.85), encoded by leuB [b0073].
- 3-Carboxy-4-methyl-2-oxopentanoate + H+ -> 4-Methyl-2-oxopentanoate + CO2 in the cytoplasm. 2-Oxo-4-methyl-3-carboxypentanoate decarboxylation (EC 1.1.1.85), spontaneous (no gene).
- 3-Carboxy-2-hydroxy-4-methylpentanoate <-> 2-Isopropylmaleate + H2O in the cytoplasm. 3-isopropylmalate dehydratase (EC 4.2.1.33), no gene assigned.
- Isethionic acid [extracellular] <-> Isethionic acid [periplasm]. isethionate transport via diffusion (extracellular to periplasm), no gene assigned.
- ATP [cytoplasm] + H2O [cytoplasm] + Isethionic acid [periplasm] -> ADP [cytoplasm] + H+ [cytoplasm] + Isethionic acid [cytoplasm] + Phosphate [cytoplasm]. isethionate transport via ABC system (periplasm), no gene assigned.
- potassium [extracellular] <-> potassium [periplasm]. potassium transport via diffusion (extracellular to periplasm), no gene assigned.
- L-Lactate [extracellular] <-> L-Lactate [periplasm]. L-lactate transport via diffusion (extracellular to periplasm), no gene assigned.
- H+ [periplasm] + L-Lactate [periplasm] <-> H+ [cytoplasm] + L-Lactate [cytoplasm]. L-lactate reversible transport via proton symport (periplasm), no gene assigned.
- L-alanine-D-glutamate [extracellular] <-> L-alanine-D-glutamate [periplasm]. L-alanyl-D-glutamate transport via diffusion (extracellular to periplasm), no gene assigned.
- L-alanine-D-glutamate [periplasm] + H+ [periplasm] -> L-alanine-D-glutamate [cytoplasm] + H+ [cytoplasm]. L-alanyl-D-glutamate transport in via proton symport (periplasm), no gene assigned.
- L-alanine-L-glutamate [extracellular] <-> L-alanine-L-glutamate [periplasm]. L-alanyl-L-glutamate transport via diffusion (extracellular to periplasm), no gene assigned.
- L-alanine-L-glutamate [periplasm] + H+ [periplasm] -> L-alanine-L-glutamate [cytoplasm] + H+ [cytoplasm]. L-alanyl-L-glutamate transport in via proton symport (periplasm), no gene assigned.
- Lactose [extracellular] <-> Lactose [periplasm]. Lactose transport via diffusion (extracellular to periplasm), no gene assigned.
- H+ [periplasm] + Lactose [periplasm] <-> H+ [cytoplasm] + Lactose [cytoplasm]. Lactose transport via proton symport (periplasm), encoded by lacY [b0343].
- Lactose [cytoplasm] + H+ [periplasm] -> H+ [cytoplasm] + Lactose [periplasm]. Lactose transport via proton aniport (periplasm), no gene assigned.
- L-Leucine [extracellular] <-> L-Leucine [periplasm]. L-leucine transport via diffusion (extracellular to periplasm), no gene assigned.
- ATP [cytoplasm] + H2O [cytoplasm] + L-Leucine [periplasm] -> ADP [cytoplasm] + H+ [cytoplasm] + L-Leucine [cytoplasm] + Phosphate [cytoplasm]. L-leucine transport via ABC system (periplasm), no gene assigned.
- Lipoate [extracellular] <-> Lipoate [periplasm]. lipoate transport via diffusion (extracellular to periplasm), no gene assigned.
- H+ [periplasm] + Lipoate [periplasm] -> H+ [cytoplasm] + Lipoate [cytoplasm]. Lipoate transport via proton symport (periplasm), no gene assigned.
- L-Lysine [extracellular] <-> L-Lysine [periplasm]. L-lysine transport via diffusion (extracellular to periplasm), no gene assigned.
- 1,5-Diaminopentane [cytoplasm] + H+ [periplasm] + L-Lysine [periplasm] -> H+ [cytoplasm] + L-Lysine [cytoplasm] + 1,5-Diaminopentane [periplasm]. Lysine/Cadaverine antiporter (periplasm), encoded by cadB [b4132].
- L-Lysine [cytoplasm] + H+ [periplasm] -> H+ [cytoplasm] + L-Lysine [periplasm]. L-lysine transport out via proton antiport (cytoplasm to periplasm), encoded by argO [b2923].
- ATP [cytoplasm] + H2O [cytoplasm] + L-Lysine [periplasm] -> ADP [cytoplasm] + H+ [cytoplasm] + L-Lysine [cytoplasm] + Phosphate [cytoplasm]. L-lysine transport via ABC system (periplasm) (EC 3.6.3.21), no gene assigned.
- H+ [periplasm] + L-Lysine [periplasm] -> H+ [cytoplasm] + L-Lysine [cytoplasm]. L-lysine transport in via proton symport (periplasm), encoded by lysP [b2156].
- L-Lyxose [extracellular] <-> L-Lyxose [periplasm]. L-Lyxose transport via diffusion (extracellular to periplasm), no gene assigned.
- H+ [periplasm] + L-Lyxose [periplasm] -> H+ [cytoplasm] + L-Lyxose [cytoplasm]. L-Lyxose transport via proton symport (periplasm), encoded by rhaT [b3907].
- D-Malate [extracellular] <-> D-Malate [periplasm]. D-Malate transport via diffusion (extracellular to periplasm), no gene assigned.
- 2 H+ [periplasm] + D-Malate [periplasm] -> 2 H+ [cytoplasm] + D-Malate [cytoplasm]. D-Malate transport via proton symport (2 H) (periplasm), encoded by dctA [b3528].
- ATP + H2O -> ADP + H+ + Maltohexaose + Phosphate in the cytoplasm. maltohexaose transport via ABC system (periplasm), no gene assigned.
- ATP + H2O -> ADP + H+ + Maltopentaose + Phosphate in the cytoplasm. maltopentaose transport via ABC system (periplasm), no gene assigned.
- ATP + H2O -> ADP + H+ + Maltotriose + Phosphate in the cytoplasm. Maltotriose transport via ABC system (periplasm) (EC 3.6.3), no gene assigned.
- ATP + H2O -> ADP + H+ + Maltotetraose + Phosphate in the cytoplasm. maltotetraose transport via ABC system (periplasm) (EC 3.6.3), no gene assigned.
- ATP + H2O -> ADP + H+ + Maltose + Phosphate in the cytoplasm. maltose transport via ABC system (periplasm) (EC 3.6.3.19), no gene assigned.
- D-Mannose 6-phosphate [extracellular] <-> D-Mannose 6-phosphate [periplasm]. Mannose 6-phosphate transport via diffusion (extracellular to periplasm), no gene assigned.
- 2 Phosphate [cytoplasm] + D-Mannose 6-phosphate [periplasm] -> D-Mannose 6-phosphate [cytoplasm] + 2 Phosphate [periplasm]. Mannose-6-phosphate transport via phosphate antiport (periplasm), encoded by uhpT [b3666].
- 2(alpha-D-Mannosyl)-D-glycerate [extracellular] <-> 2(alpha-D-Mannosyl)-D-glycerate [periplasm]. 2-O-alpha-mannosyl-D-glycerate transport via diffusion (extracellular to periplasm), no gene assigned.
- D-Mannose [extracellular] <-> D-Mannose [periplasm]. D-mannose transport via diffusion (extracellular to periplasm), no gene assigned.
- Melibiose [extracellular] <-> Melibiose [periplasm]. melibiose transport via diffusion (extracellular to periplasm), no gene assigned.
- H+ [periplasm] + Melibiose [periplasm] -> H+ [cytoplasm] + Melibiose [cytoplasm]. melibiose transport in via symport (periplasm), encoded by melB [b4120].
- Melibiose [cytoplasm] + H+ [periplasm] -> H+ [cytoplasm] + Melibiose [periplasm]. melibiose transport in via antiport (periplasm), encoded by ydeA [b1528].
- Methanol [extracellular] <-> Methanol [periplasm]. Methanol transport via diffusion (extracellular to periplasm), no gene assigned.
- Methanol [periplasm] <-> Methanol [cytoplasm]. Methanol reversible transport via diffusion (periplasm), spontaneous (no gene).
- D-Methionine [extracellular] <-> D-Methionine [periplasm]. D-methionine transport via diffusion (extracellular to periplasm), no gene assigned.
- ATP [cytoplasm] + H2O [cytoplasm] + D-Methionine [periplasm] -> ADP [cytoplasm] + H+ [cytoplasm] + Phosphate [cytoplasm]. D-methionine transport via ABC system (periplasm), no gene assigned.
- L-Methionine Sulfoxide [extracellular] <-> L-Methionine Sulfoxide [periplasm]. L-methionine S-oxide diffusion (extracellular), no gene assigned.
- ATP [cytoplasm] + H2O [cytoplasm] + L-Methionine Sulfoxide [periplasm] -> ADP [cytoplasm] + H+ [cytoplasm] + L-Methionine Sulfoxide [cytoplasm] + Phosphate [cytoplasm]. L-methionine S-oxide transport via ABC system (periplasm), no gene assigned.
- L-methionine-R-sulfoxide [extracellular] <-> L-methionine-R-sulfoxide [periplasm]. L-methionine R-oxide diffusion (extracellular), no gene assigned.